Cardiolipin Biosynthesis CL(13:0/i-15:0/a-21:0/i-24:0) (SMP0197891)

Organism: Homo sapiens
Category: Metabolite Pathway / Metabolic

Description
Cardiolipin (CL) is an important component of the inner mitochondrial membrane where it constitutes about 20% of the total lipid composition. It is essential for the optimal function of numerous enzymes that are involved in mitochondrial energy metabolism (Wikipedia). Cardiolipin biosynthesis occurs mainly in the mitochondria, but there also exists an alternative synthesis route for CDP-diacylglycerol that takes place in the endoplasmic reticulum. This second route may supplement this pathway. All membrane-localized enzymes are coloured dark green in the image. First, dihydroxyacetone phosphate (or glycerone phosphate) from glycolysis is used by the cytosolic enzyme glycerol-3-phosphate dehydrogenase [NAD(+)] to synthesize sn-glycerol 3-phosphate. Second, the mitochondrial outer membrane enzyme glycerol-3-phosphate acyltransferase esterifies an acyl-group to the sn-1 position of sn-glycerol 3-phosphate to form 1-acyl-sn-glycerol 3-phosphate (lysophosphatidic acid or LPA). Third, the enzyme 1-acyl-sn-glycerol-3-phosphate acyltransferase converts LPA into phosphatidic acid (PA or 1,2-diacyl-sn-glycerol 3-phosphate) by esterifying an acyl-group to the sn-2 position of the glycerol backbone. PA is then transferred to the inner mitochondrial membrane to continue cardiolipin synthesis. Fourth, magnesium-dependent phosphatidate cytidylyltransferase catalyzes the conversion of PA into CDP-diacylglycerol. Fifth, CDP-diacylglycerol--glycerol-3-phosphate 3-phosphatidyltransferase synthesizes phosphatidylglycerophosphate (PGP). Sixth, phosphatidylglycerophosphatase and protein-tyrosine phosphatase dephosphorylates PGP to form phosphatidylglycerol (PG). Last, cardiolipin synthase catalyzes the synthesis of cardiolipin by transferring a phosphatidyl group from a second CDP-diacylglycerol to PG. It requires a divalent metal cation cofactor.

Proteins
Glycerol-3-phosphate dehydrogenase [NAD(+)], cytoplasmic (GPD1, P21695); 1-Acyl-sn-glycerol-3-phosphate acyltransferase epsilon (AGPAT5, Q9NUQ2); Phosphatidate cytidylyltransferase 2 (CDS2, O95674); CDP-diacylglycerol--glycerol-3-phosphate 3-phosphatidyltransferase, mitochondrial (PGS1, Q32NB8); Phosphatidylglycerophosphatase and protein-tyrosine phosphatase 1 (PTPMT1, Q8WUK0); Cardiolipin synthase (CRLS1, Q9UJA2); Glycerol-3-phosphate acyltransferase

Genes in the diagram
GPAM

Metabolites
CDP-DG(a-21:0/i-24:0); Coenzyme A; Cytidine monophosphate; Cytidine triphosphate; Dihydroxyacetone phosphate; Glycerol 3-phosphate; Hydrogen Ion; Isopentadecanoyl-CoA; NAD; NADH; PG(16:0/16:0); Phosphate; Pyrophosphate; Tridecanoyl-CoA; Water

Reactions among these elements
1. Dihydroxyacetone phosphate + NADH => Glycerol 3-phosphate + NAD; catalysed by Glycerol-3-phosphate dehydrogenase [NAD(+)], cytoplasmic (GPD1)

References
PMID 16678169, PMID 21173190, PMID 22409430, PMID 16460752, PMID 24549054, PMID 7772607, PMID 14702039, PMID 17974005